lipopolysaccharide biosynthesis in Salmonella enterica subsp. enterica serovar Typhimurium str. LT2
Subsystem of OptFlux repository model STM_v1.0, a genome-scale metabolic model of Salmonella enterica subsp. enterica serovar Typhimurium str. LT2. It holds 1 reaction and 1 gene.

1. 4-alpha-L-fucosyltransferase (AADDFT)
   Undecaprenyl-diphospho-N-acetylglucosamine-N-acetylmannosaminuronate + dTDP-4-acetamido-4-6-dideoxy-D-galactose -> H + dTDP + Undecaprenyl-diphospho-N-acetylglucosamine-N-acetylmannosaminuronate-N-acetamido-4-6-dideoxy-D-galactose  (cytosol)
   Genes: STM3927